Metabolic pathways - Prochlorococcus marinus MIT 9303 (part 6 of 6)
KEGG pathway pmf01100
Organism: Prochlorococcus marinus MIT 9303 (Prokaryotes > Bacteria > Cyanobacteriota > Prochlorococcus)
Derived from the reference map by orthology, which does not show that the pathway is active here.

Further reactions
Naringenin <=> Naringenin 7-O-beta-D-glucoside. Naringenin 7-O-beta-D-glucoside + H2O <=> Naringenin + beta-D-Glucose (R13081, EC 3.2.1.21). Catalysed by beta-glucosidase: P9303_26161.
Tyramine <=> 4-Hydroxyphenylacetaldehyde. Tyramine + H2O + Oxygen <=> 4-Hydroxyphenylacetaldehyde + Ammonia + Hydrogen peroxide (R02382, EC 1.4.3.4). Catalysed by monoamine oxidase: P9303_11801.
L-2,4-Diaminobutanoate <=> 1,3-Diaminopropane. L-2,4-Diaminobutanoate <=> 1,3-Diaminopropane + CO2 (R07650, EC 4.1.1.86). Catalysed by L-2,4-diaminobutyrate decarboxylase: gadB (P9303_16491).
(S)-4-Hydroxymandelonitrile <=> Dhurrin. Dhurrin + H2O <=> (S)-4-Hydroxymandelonitrile + beta-D-Glucose (R10035, EC 3.2.1.21). Catalysed by beta-glucosidase: P9303_26161.
N-Acylsphingosine <=> Glucosylceramide. Glucosylceramide + H2O <=> D-Glucose + N-Acylsphingosine (R01498, EC 3.2.1.45). Catalysed by non-lysosomal glucosylceramidase: P9303_19251.
Reduced FMN <=> Prenylated FMNH2. Dimethylallyl phosphate + Reduced FMN <=> Prenylated FMNH2 + Orthophosphate (R11225, EC 2.5.1.129). Catalysed by flavin prenyltransferase: ubiX.
Dopamine <=> 3,4-Dihydroxyphenylacetaldehyde. Dopamine + H2O + Oxygen <=> 3,4-Dihydroxyphenylacetaldehyde + Ammonia + Hydrogen peroxide (R04300, EC 1.4.3.4). Catalysed by monoamine oxidase: P9303_11801.
3-Methoxytyramine <=> 3-Methoxy-4-hydroxyphenylacetaldehyde. 3-Methoxytyramine + H2O + Oxygen <=> 3-Methoxy-4-hydroxyphenylacetaldehyde + Hydrogen peroxide + Ammonia (R04890, EC 1.4.3.4). Catalysed by monoamine oxidase: P9303_11801.
5-Oxoproline <=> L-Glutamate. ATP + 5-Oxoproline + 2 H2O <=> ADP + Orthophosphate + L-Glutamate (R00251, EC 3.5.2.9). Catalysed by 5-oxoprolinase (ATP-hydrolysing): P9303_20111.
Propanoate <=> Propanoyl-CoA. ATP + Propanoate + CoA <=> AMP + Diphosphate + Propanoyl-CoA (R00925, EC 6.2.1.1). Catalysed by acetyl-CoA synthetase: acs.
myo-Inositol 4-phosphate <=> myo-Inositol. myo-Inositol 4-phosphate + H2O <=> myo-Inositol + Orthophosphate (R01186, EC 3.1.3.25). Catalysed by myo-inositol-1(or 4)-monophosphatase: P9303_02241, P9303_15221.
4-Aminobutyraldehyde <=> 4-Aminobutanoate. 4-Aminobutyraldehyde + NADP+ + H2O <=> 4-Aminobutanoate + NADPH + H+ (R01986, EC 1.2.1.3). Catalysed by aldehyde dehydrogenase (NAD+): P9303_21711.
4-Aminobutyraldehyde <=> 4-Aminobutanoate. 4-Aminobutyraldehyde + NAD+ + H2O <=> 4-Aminobutanoate + NADH + H+ (R02549, EC 1.2.1.3). Catalysed by aldehyde dehydrogenase (NAD+): P9303_21711.
L-Noradrenaline <=> 3,4-Dihydroxymandelaldehyde. L-Noradrenaline + H2O + Oxygen <=> 3,4-Dihydroxymandelaldehyde + Ammonia + Hydrogen peroxide (R02532, EC 1.4.3.4). Catalysed by monoamine oxidase: P9303_11801.
3,4-Dihydroxymandelaldehyde <=> L-Adrenaline. L-Adrenaline + H2O + Oxygen <=> 3,4-Dihydroxymandelaldehyde + Methylamine + Hydrogen peroxide (R02919, EC 1.4.3.4). Catalysed by monoamine oxidase: P9303_11801.
L-Metanephrine <=> 3-Methoxy-4-hydroxyphenylglycolaldehyde. L-Metanephrine + H2O + Oxygen <=> 3-Methoxy-4-hydroxyphenylglycolaldehyde + Hydrogen peroxide + Methylamine (R04894, EC 1.4.3.4). Catalysed by monoamine oxidase: P9303_11801.
L-Normetanephrine <=> 3-Methoxy-4-hydroxyphenylglycolaldehyde. L-Normetanephrine + H2O + Oxygen <=> 3-Methoxy-4-hydroxyphenylglycolaldehyde + Ammonia + Hydrogen peroxide (R04893, EC 1.4.3.4). Catalysed by monoamine oxidase: P9303_11801.
Creatinine <=> Creatine. Creatinine + H2O <=> Creatine (R01884, EC 3.5.2.10). Catalysed by creatinine amidohydrolase: P9303_07781, P9303_24301.
Creatinine <=> N-Methylhydantoin. Creatinine + H2O <=> N-Methylhydantoin + Ammonia (R02922, EC 3.5.4.21). Catalysed by cytosine/creatinine deaminase: codA.
3'-Phosphoadenylyl sulfate <=> Adenylyl sulfate. 3'-Phosphoadenylyl sulfate + H2O <=> Adenylyl sulfate + Orthophosphate (R00508, EC 3.1.3.7). Catalysed by 3'(2'), 5'-bisphosphate nucleotidase: cysQ (P9303_06011).
sn-Glycerol 3-phosphate <=> 1-Acyl-sn-glycerol 3-phosphate. Acyl phosphate + sn-Glycerol 3-phosphate <=> 1-Acyl-sn-glycerol 3-phosphate + Orthophosphate (R12241, EC 2.3.1.275). Catalysed by acyl phosphate:glycerol-3-phosphate acyltransferase: P9303_05631.
1,2-Diacyl-sn-glycerol <=> Phosphatidate. ATP + 1,2-Diacyl-sn-glycerol <=> ADP + Phosphatidate (R02240, EC 2.7.1.107). Catalysed by diacylglycerol kinase (ATP): dgkA (P9303_27411).
1,2-Diacyl-sn-glycerol <=> 3-D-Glucosyl-1,2-diacylglycerol. UDP-glucose + 1,2-Diacyl-sn-glycerol <=> UDP + 3-D-Glucosyl-1,2-diacylglycerol (R02689, EC 2.4.1.336). Catalysed by 1,2-diacylglycerol 3-beta-glucosyltransferase: P9303_00631.
3-D-Glucosyl-1,2-diacylglycerol <=> 1,2-Diacyl-3-beta-D-galactosyl-sn-glycerol (R11080, EC 5.1.3.34). Catalysed by monoglucosyldiacylglycerol epimerase: P9303_06851.
N-Acetyl-D-glucosamine 6-phosphate <=> D-Glucosamine 6-phosphate. N-Acetyl-D-glucosamine 6-phosphate + H2O <=> D-Glucosamine 6-phosphate + Acetate (R02059, EC 3.5.1.25). Catalysed by N-acetylglucosamine-6-phosphate deacetylase: nagA (P9303_27141).
N-Acetyl-D-glucosamine 6-phosphate <=> N-Acetyl-D-mannosamine 6-phosphate (R02087, EC 5.1.3.9). Catalysed by N-acylglucosamine-6-phosphate 2-epimerase: P9303_06491.
N-Acetyl-D-glucosamine 6-phosphate <=> N-Acetylmuramic acid 6-phosphate. (R)-Lactate + N-Acetyl-D-glucosamine 6-phosphate <=> N-Acetylmuramic acid 6-phosphate + H2O (R08555, EC 4.2.1.126). Catalysed by N-acetylmuramic acid 6-phosphate etherase: P9303_15151.
3-(Methylthio)propanoate <=> 1,2-Dihydroxy-5-(methylthio)pent-1-en-3-one. 1,2-Dihydroxy-5-(methylthio)pent-1-en-3-one + Oxygen <=> 3-(Methylthio)propanoate + Formate + CO (R07363, EC 1.13.11.53). Catalysed by 1,2-dihydroxy-3-keto-5-methylthiopentene dioxygenase: P9303_21601.
CDP-diacylglycerol <=> Phosphatidylglycerophosphate. CDP-diacylglycerol + sn-Glycerol 3-phosphate <=> CMP + Phosphatidylglycerophosphate (R01801, EC 2.7.8.5). Catalysed by CDP-diacylglycerol---glycerol-3-phosphate 3-phosphatidyltransferase: pgsA (P9303_17481).
Phosphatidylglycerophosphate <=> Phosphatidylglycerol. Phosphatidylglycerophosphate + H2O <=> Phosphatidylglycerol + Orthophosphate (R02029, EC 3.1.3.27). Catalysed by phosphatidylglycerophosphatase: P9303_17371.
D-Glucose 6-phosphate <=> D-Glucose. ATP + D-Glucose <=> ADP + D-Glucose 6-phosphate (R00299, EC 2.7.1.2). Catalysed by glucokinase: glk; glucokinase: P9303_18441.
D-Glucose 6-phosphate <=> D-Fructose 6-phosphate (R00771, EC 5.3.1.9). Catalysed by glucose-6-phosphate isomerase: pgi.
Cys-Gly <=> Glycine + L-Cysteine. Cys-Gly + H2O <=> L-Cysteine + Glycine (R00899, EC 3.4.11.1, 3.4.11.2). Catalysed by leucyl aminopeptidase: pepB (P9303_05571); aminopeptidase N: pepN (P9303_10001).
Glutathione <=> R-S-Glutathione. RX + Glutathione <=> Halide + R-S-Glutathione (R03522, EC 2.5.1.18). Catalysed by glutathione S-transferase: P9303_10551, P9303_18071, P9303_26121, P9303_27941.
R-S-Cysteinylglycine <=> S-Substituted L-cysteine. R-S-Cysteinylglycine + H2O <=> S-Substituted L-cysteine + Glycine (R04951, EC 3.4.11.1, 3.4.11.2). Catalysed by leucyl aminopeptidase: pepB; aminopeptidase N: pepN.
Glutathione disulfide <=> Glutathione. 2 Glutathione + NADP+ <=> Glutathione disulfide + NADPH + H+ (R00115, EC 1.8.1.7). Catalysed by glutathione reductase (NADPH): gor (P9303_18091).
Glutathione disulfide <=> Glutathione. Hydrogen peroxide + 2 Glutathione <=> Glutathione disulfide + 2 H2O (R00274, EC 1.11.1.9). Catalysed by glutathione peroxidase: btuE (P9303_01621).
4-Hydroxy-2-oxoglutarate <=> Glyoxylate. 4-Hydroxy-2-oxoglutarate <=> Pyruvate + Glyoxylate (R00470, EC 4.1.3.42). Catalysed by 2-dehydro-3-deoxyphosphogluconate aldolase / (4S)-4-hydroxy-2-oxoglutarate aldolase: P9303_23821.
L-Asparagine <=> L-Aspartate. L-Asparagine + H2O <=> L-Aspartate + Ammonia (R00485, EC 3.5.1.1). Catalysed by L-asparaginase: ansA (P9303_13811).
ITP <=> IMP. ITP + H2O <=> IMP + Diphosphate (R00720, EC 3.6.1.66). Catalysed by XTP/dITP diphosphohydrolase: P9303_25001.
ITP <=> IDP. ATP + IDP <=> ADP + ITP (R00722, EC 2.7.4.6). Catalysed by nucleoside-diphosphate kinase: ndk.
Sucrose 6'-phosphate <=> UDP-glucose. UDP-glucose + D-Fructose 6-phosphate <=> UDP + Sucrose 6'-phosphate (R00766, EC 2.4.1.14). Catalysed by sucrose-phosphate synthase: sps (P9303_30171).
Dolichyl phosphate D-mannose <=> GDP-mannose + Dolichyl phosphate. GDP-mannose + Dolichyl phosphate <=> GDP + Dolichyl phosphate D-mannose (R01009, EC 2.4.1.83). Catalysed by dolichol-phosphate mannosyltransferase: P9303_26101.
D-Ribose <=> D-Ribose 5-phosphate. ATP + D-Ribose <=> ADP + D-Ribose 5-phosphate (R01051, EC 2.7.1.15). Catalysed by ribokinase: P9303_12381.
ADP-ribose <=> D-Ribose 5-phosphate. ADP-ribose + H2O <=> AMP + D-Ribose 5-phosphate (R01054, EC 3.6.1.13, 3.6.1.-). Catalysed by ADP-ribose diphosphatase: P9303_25181.
O-Acetyl-L-homoserine <=> L-Homocysteine. O-Acetyl-L-homoserine + Hydrogen sulfide <=> L-Homocysteine + Acetate (R01287, EC 2.5.1.49). Catalysed by O-acetylhomoserine (thiol)-lyase: met17.
Acyl-[acyl-carrier protein] <=> trans-2,3-Dehydroacyl-[acyl-carrier protein]. Acyl-[acyl-carrier protein] + NADP+ <=> trans-2,3-Dehydroacyl-[acyl-carrier protein] + NADPH + H+ (R01404, EC 1.3.1.10). Catalysed by enoyl-[acyl-carrier protein] reductase I: fabI.
5-Methylcytosine <=> Thymine. 5-Methylcytosine + H2O <=> Thymine + Ammonia (R01411, EC 3.5.4.1). Catalysed by cytosine/creatinine deaminase: codA.
Cob(I)alamin <=> Cobamide coenzyme. ATP + Cob(I)alamin <=> Triphosphate + Cobamide coenzyme (R01492, EC 2.5.1.17). Catalysed by cob(I)alamin adenosyltransferase: P9303_24541; cob(I)alamin adenosyltransferase: cobO, P9303_22881.
Deoxycytidine <=> dCMP. dCMP + H2O <=> Deoxycytidine + Orthophosphate (R01664, EC 3.1.3.5). Catalysed by 5'/3'-nucleotidase: surE.
Pyridoxal <=> Pyridoxamine. Pyridoxamine + H2O + Oxygen <=> Pyridoxal + Ammonia + Hydrogen peroxide (R01710, EC 1.4.3.5). Catalysed by pyridoxamine 5'-phosphate oxidase: pdxH.
Pyridoxal <=> Pyridoxine. Pyridoxine + Oxygen <=> Pyridoxal + Hydrogen peroxide (R01711, EC 1.4.3.5). Catalysed by pyridoxamine 5'-phosphate oxidase: pdxH.
(R)-S-Lactoylglutathione <=> (R)-Lactate. (R)-S-Lactoylglutathione + H2O <=> Glutathione + (R)-Lactate (R01736, EC 3.1.2.6). Catalysed by hydroxyacylglutathione hydrolase: P9303_08221.
O-Acetyl-L-homoserine <=> L-Homoserine. Acetyl-CoA + L-Homoserine <=> CoA + O-Acetyl-L-homoserine (R01776, EC 2.3.1.31). Catalysed by homoserine O-succinyltransferase/O-acetyltransferase: metA.
O-Acetyl-L-homoserine <=> L-Homocysteine. O-Acetyl-L-homoserine + Thiosulfate + Thioredoxin + H+ <=> L-Homocysteine + Sulfite + Thioredoxin disulfide + Acetate (R02026). Catalysed by cystathionine gamma-synthase: P9303_21191; O-acetylhomoserine (thiol)-lyase: met17.
Imidazole-4-acetaldehyde <=> Imidazole-4-acetate. Imidazole-4-acetaldehyde + NAD+ + H2O <=> Imidazole-4-acetate + NADH + H+ (R04065, EC 1.2.1.3). Catalysed by aldehyde dehydrogenase (NAD+): P9303_21711.
N-Methylhistamine <=> Methylimidazole acetaldehyde. N-Methylhistamine + H2O + Oxygen <=> Methylimidazole acetaldehyde + Ammonia + Hydrogen peroxide (R04674, EC 1.4.3.4). Catalysed by monoamine oxidase: P9303_11801.
Nicotinamide-beta-riboside <=> Nicotinamide D-ribonucleotide. Nicotinamide D-ribonucleotide + H2O <=> Nicotinamide-beta-riboside + Orthophosphate (R02323, EC 3.1.3.5). Catalysed by 5'/3'-nucleotidase: surE.
Nicotinamide D-ribonucleotide <=> NAD+. ATP + Nicotinamide D-ribonucleotide <=> Diphosphate + NAD+ (R00137, EC 2.7.7.18). Catalysed by nicotinate-nucleotide adenylyltransferase: nadD.
Deoxyuridine <=> dUMP. dUMP + H2O <=> Deoxyuridine + Orthophosphate (R02102, EC 3.1.3.5). Catalysed by 5'/3'-nucleotidase: surE.
(R)-S-Lactoylglutathione <=> Methylglyoxal. (R)-S-Lactoylglutathione <=> Glutathione + Methylglyoxal (R02530, EC 4.4.1.5). Catalysed by lactoylglutathione lyase: gloA (P9303_27731).
beta-D-Fructose 6-phosphate <=> alpha-D-Glucose 6-phosphate. alpha-D-Glucose 6-phosphate <=> beta-D-Fructose 6-phosphate (R02740, EC 5.3.1.9). Catalysed by glucose-6-phosphate isomerase: pgi.
2-Deoxy-D-ribose 5-phosphate <=> D-Glyceraldehyde 3-phosphate. 2-Deoxy-D-ribose 5-phosphate <=> D-Glyceraldehyde 3-phosphate + Acetaldehyde (R01066, EC 4.1.2.4). Catalysed by deoxyribose-phosphate aldolase: deoC (P9303_21421).
2-Deoxy-D-ribose 5-phosphate <=> Deoxyribose. 2-Deoxy-D-ribose 5-phosphate + ADP <=> Deoxyribose + ATP (R02750, EC 2.7.1.15). Catalysed by ribokinase: P9303_12381.
3-Oxoacyl-[acyl-carrier protein] <=> (3R)-3-Hydroxyacyl-[acyl-carrier protein]. (3R)-3-Hydroxyacyl-[acyl-carrier protein] + NADP+ <=> 3-Oxoacyl-[acyl-carrier protein] + NADPH + H+ (R02767, EC 1.1.1.100). Catalysed by 3-oxoacyl-[acyl-carrier protein] reductase: P9303_01421, P9303_06521.
(3R)-3-Hydroxyacyl-[acyl-carrier protein] <=> trans-2,3-Dehydroacyl-[acyl-carrier protein]. (3R)-3-Hydroxyacyl-[acyl-carrier protein] <=> trans-2,3-Dehydroacyl-[acyl-carrier protein] + H2O (R10208, EC 4.2.1.59). Catalysed by 3-hydroxyacyl-[acyl-carrier-protein] dehydratase: fabZ.
UDP-N-acetylmuramoyl-L-alanine <=> UDP-N-acetylmuramoyl-L-alanyl-D-glutamate. ATP + UDP-N-acetylmuramoyl-L-alanine + D-Glutamate <=> ADP + Orthophosphate + UDP-N-acetylmuramoyl-L-alanyl-D-glutamate (R02783, EC 6.3.2.9). Catalysed by UDP-N-acetylmuramoylalanine--D-glutamate ligase: murD (P9303_05211).
UDP-N-acetylmuramoyl-L-alanyl-gamma-D-glutamyl-L-lysine <=> UDPMurNAc(oyl-L-Ala-D-gamma-Glu-L-Lys-D-Ala-D-Ala). ATP + UDP-N-acetylmuramoyl-L-alanyl-gamma-D-glutamyl-L-lysine + D-Alanyl-D-alanine <=> ADP + Orthophosphate + UDPMurNAc(oyl-L-Ala-D-gamma-Glu-L-Lys-D-Ala-D-Ala) (R04573, EC 6.3.2.10). Catalysed by UDP-N-acetylmuramoyl-tripeptide--D-alanyl-D-alanine ligase: murF.
UDPMurNAc(oyl-L-Ala-D-gamma-Glu-L-Lys-D-Ala-D-Ala) <=> MurAc(oyl-L-Ala-D-gamma-Glu-L-Lys-D-Ala-D-Ala)-diphospho-undecaprenol. UDPMurNAc(oyl-L-Ala-D-gamma-Glu-L-Lys-D-Ala-D-Ala) + di-trans,poly-cis-Undecaprenyl phosphate <=> UMP + MurAc(oyl-L-Ala-D-gamma-Glu-L-Lys-D-Ala-D-Ala)-diphospho-undecaprenol (R05629, EC 2.7.8.13). Catalysed by phospho-N-acetylmuramoyl-pentapeptide-transferase: mraY.
MurAc(oyl-L-Ala-D-gamma-Glu-L-Lys-D-Ala-D-Ala)-diphospho-undecaprenol <=> Undecaprenyl-diphospho-N-acetylmuramoyl-(N-acetylglucosamine)-L-alanyl-gamma-D-glutamyl-L-lysyl-D-alanyl-D-alanine. MurAc(oyl-L-Ala-D-gamma-Glu-L-Lys-D-Ala-D-Ala)-diphospho-undecaprenol + UDP-N-acetyl-alpha-D-glucosamine <=> Undecaprenyl-diphospho-N-acetylmuramoyl-(N-acetylglucosamine)-L-alanyl-gamma-D-glutamyl-L-lysyl-D-alanyl-D-alanine + UDP (R05662, EC 2.4.1.227). Catalysed by UDP-N-acetylglucosamine--N-acetylmuramyl-(pentapeptide) pyrophosphoryl-undecaprenol N-acetylglucosamine transferase: murG.
XTP <=> Xanthosine 5'-phosphate. XTP + H2O <=> Xanthosine 5'-phosphate + Diphosphate (R02720, EC 3.6.1.66). Catalysed by XTP/dITP diphosphohydrolase: P9303_25001.
5-Hydroxyindoleacetaldehyde <=> Serotonin. Serotonin + H2O + Oxygen <=> 5-Hydroxyindoleacetaldehyde + Ammonia + Hydrogen peroxide (R02908, EC 1.4.3.4). Catalysed by monoamine oxidase: P9303_11801.
Pantetheine <=> Pantetheine 4'-phosphate. ATP + Pantetheine <=> ADP + Pantetheine 4'-phosphate (R02971, EC 2.7.1.33). Catalysed by type III pantothenate kinase: P9303_02601.
N-Formyl-L-aspartate <=> L-Aspartate. N-Formyl-L-aspartate + H2O <=> Formate + L-Aspartate (R00526, EC 3.5.1.15). Catalysed by aspartoacylase: aspA.
UDP-N-acetylmuramoyl-L-alanine <=> UDP-N-acetylmuramate. ATP + UDP-N-acetylmuramate + L-Alanine <=> ADP + Orthophosphate + UDP-N-acetylmuramoyl-L-alanine (R03193, EC 6.3.2.8). Catalysed by UDP-N-acetylmuramate--alanine ligase: murC (P9303_00261).
O-Acetyl-L-homoserine <=> L-Cystathionine. O-Acetyl-L-homoserine + L-Cysteine <=> L-Cystathionine + Acetate (R03217, EC 2.5.1.48). Catalysed by cystathionine gamma-synthase: P9303_21191.
4-Trimethylammoniobutanal <=> 4-Trimethylammoniobutanoate. 4-Trimethylammoniobutanal + NAD+ + H2O <=> 4-Trimethylammoniobutanoate + NADH + H+ (R03283, EC 1.2.1.3). Catalysed by aldehyde dehydrogenase (NAD+): P9303_21711.
3'-AMP <=> Adenosine. 3'-AMP + H2O <=> Adenosine + Orthophosphate (R01562, EC 3.1.3.6). Catalysed by 5'/3'-nucleotidase: surE.
3'-UMP <=> Uridine. 3'-UMP + H2O <=> Uridine + Orthophosphate (R01877, EC 3.1.3.6). Catalysed by 5'/3'-nucleotidase: surE.
Carbamate <=> Carbamoyl phosphate. ATP + Carbamate <=> ADP + Carbamoyl phosphate (R01395, EC 6.3.5.5). Catalysed by carbamoyl-phosphate synthase large subunit: carB; carbamoyl-phosphate synthase small subunit: carA.
L-Selenocysteine <=> L-Alanine + Hydrogen selenide. L-Selenocysteine + Reduced acceptor <=> Hydrogen selenide + L-Alanine + Acceptor (R03599, EC 4.4.1.16). Catalysed by cysteine desulfurase / selenocysteine lyase: P9303_03051.
Hydrogen selenide <=> Selenophosphoric acid. ATP + Hydrogen selenide + H2O <=> AMP + Selenophosphoric acid + Orthophosphate (R03595, EC 2.7.9.3). Catalysed by selenide, water dikinase: P9303_25471.
Aminoacetone <=> Methylglyoxal. Aminoacetone + H2O + Oxygen <=> Methylglyoxal + Ammonia + Hydrogen peroxide (R02529, EC 1.4.3.4). Catalysed by monoamine oxidase: P9303_11801.
Glutaminyl-tRNA <=> L-Glutamyl-tRNA(Gln). Glutaminyl-tRNA + L-Glutamate + Orthophosphate + ADP <=> L-Glutamyl-tRNA(Gln) + L-Glutamine + ATP + H2O (R03905, EC 6.3.5.7). Catalysed by aspartyl-tRNA(Asn)/glutamyl-tRNA(Gln) amidotransferase subunit A: gatA (P9303_15821); aspartyl-tRNA(Asn)/glutamyl-tRNA(Gln) amidotransferase subunit B: gatB (P9303_28281); aspartyl-tRNA(Asn)/glutamyl-tRNA(Gln) amidotransferase subunit C: gatC (P9303_24311).
3'-CMP <=> Cytidine. 3'-CMP + H2O <=> Cytidine + Orthophosphate (R02370, EC 3.1.3.6). Catalysed by 5'/3'-nucleotidase: surE.
5-Hydroxyindoleacetaldehyde <=> 5-Hydroxyindoleacetate. 5-Hydroxyindoleacetaldehyde + NAD+ + H2O <=> 5-Hydroxyindoleacetate + H+ + NADH (R04903, EC 1.2.1.3). Catalysed by aldehyde dehydrogenase (NAD+): P9303_21711.
5-Hydroxykynurenamine <=> 4,6-Dihydroxyquinoline. 5-Hydroxykynurenamine + H2O + Oxygen <=> 4,6-Dihydroxyquinoline + Ammonia + Hydrogen peroxide + H2O (R04908, EC 1.4.3.4). Catalysed by monoamine oxidase: P9303_11801.
Se-Methyl-L-selenocysteine <=> Methaneselenol. Se-Methyl-L-selenocysteine + H2O <=> Pyruvate + Ammonia + Methaneselenol (R09366, EC 4.4.1.1). Catalysed by cystathionine gamma-lyase: metB.
L-Selenocysteine <=> L-Selenocystathionine. O-Phosphorylhomoserine + L-Selenocysteine <=> L-Selenocystathionine + Orthophosphate (R04944, EC 2.5.1.48). Catalysed by cystathionine gamma-synthase: P9303_21191.
Selenohomocysteine <=> L-Selenomethionine. Selenohomocysteine + 5-Methyltetrahydropteroyltri-L-glutamate <=> L-Selenomethionine + Tetrahydropteroyltri-L-glutamate (R09365, EC 2.1.1.13). Catalysed by 5-methyltetrahydrofolate--homocysteine methyltransferase: metH.
L-Selenomethionine <=> Methaneselenol. L-Selenomethionine + H2O <=> Methaneselenol + Ammonia + 2-Oxobutanoate (R04770, EC 4.4.1.1). Catalysed by cystathionine gamma-lyase: metB.
L-Selenomethionine <=> Selenomethionyl-tRNA(Met). ATP + L-Selenomethionine + tRNA(Met) <=> AMP + Diphosphate + Selenomethionyl-tRNA(Met) (R04773, EC 6.1.1.10). Catalysed by methionyl-tRNA synthetase: metG (P9303_14741).
L-Selenocysteine <=> L-Selenocystathionine. O-Succinyl-L-homoserine + L-Selenocysteine <=> L-Selenocystathionine + Succinate (R04946, EC 2.5.1.48). Catalysed by cystathionine gamma-synthase: P9303_21191.
Guanosine 3'-phosphate <=> Guanosine. Guanosine 3'-phosphate + H2O <=> Guanosine + Orthophosphate (R02148, EC 3.1.3.6). Catalysed by 5'/3'-nucleotidase: surE.
trans-3-Chloroacrylic acid <=> trans-3-Chloroallyl aldehyde. trans-3-Chloroallyl aldehyde + H2O <=> trans-3-Chloroacrylic acid + 2 H+ (R05237, EC 1.2.1.3). Catalysed by aldehyde dehydrogenase (NAD+): P9303_21711.
cis-3-Chloroacrylic acid <=> cis-3-Chloroallyl aldehyde. cis-3-Chloroallyl aldehyde + H2O <=> cis-3-Chloroacrylic acid + 2 H+ (R05238, EC 1.2.1.3). Catalysed by aldehyde dehydrogenase (NAD+): P9303_21711.
Chloroacetic acid <=> Chloroacetaldehyde. Chloroacetaldehyde + NAD+ + H2O <=> Chloroacetic acid + NADH + H+ (R05286, EC 1.2.1.3). Catalysed by aldehyde dehydrogenase (NAD+): P9303_21711.
cis-2-Chloro-4-carboxymethylenebut-2-en-1,4-olide <=> 2-Chloromaleylacetate. cis-2-Chloro-4-carboxymethylenebut-2-en-1,4-olide + H2O <=> 2-Chloromaleylacetate (R05511, EC 3.1.1.45). Catalysed by carboxymethylenebutenolidase: P9303_10371.
Cobalt-precorrin 3 <=> Cobalt-precorrin 4. Cobalt-precorrin 3 + S-Adenosyl-L-methionine <=> Cobalt-precorrin 4 + S-Adenosyl-L-homocysteine (R05809, EC 2.1.1.131). Catalysed by cobalt-precorrin 5A hydrolase / cobalt-factor III methyltransferase / precorrin-3B C17-methyltransferase: cobJ.
(R)-Lipoate <=> Lipoyl-AMP. ATP + (R)-Lipoate <=> Diphosphate + Lipoyl-AMP (R07770, EC 6.3.1.20). Catalysed by lipoate---protein ligase: lplA.
4-Fluoromuconolactone <=> 2-Maleylacetate. 4-Fluoromuconolactone + H2O <=> 2-Maleylacetate + Hydrofluoric acid (R08121, EC 3.1.1.45). Catalysed by carboxymethylenebutenolidase: P9303_10371.
Chlorophyll b <=> Chlorophyllide b. Chlorophyllide b + Phytyl diphosphate <=> Chlorophyll b + Diphosphate (R09067, EC 2.5.1.62). Catalysed by chlorophyll/bacteriochlorophyll a synthase: chlG.
Linamarin <=> Acetone cyanohydrin. Linamarin + H2O <=> Acetone cyanohydrin + beta-D-Glucose (R10040, EC 3.2.1.21). Catalysed by beta-glucosidase: P9303_26161.
2-Aminoethylphosphonate <=> (2-Amino-1-hydroxyethyl)phosphonate. 2-Aminoethylphosphonate + 2-Oxoglutarate + Oxygen <=> (2-Amino-1-hydroxyethyl)phosphonate + Succinate + CO2 (R10724, EC 1.14.11.46). Catalysed by 2-aminoethylphosphonate dioxygenase: P9303_11261.
(S)-2-Aminobutanoate <=> 2-Oxobutanoate. (S)-2-Aminobutanoate + 2-Oxoglutarate <=> 2-Oxobutanoate + L-Glutamate (R10991, EC 2.6.1.42). Catalysed by branched-chain amino acid aminotransferase: ilvE.
gamma-L-Glutamyl-L-2-aminobutyrate <=> Ophthalmate. ATP + gamma-L-Glutamyl-L-2-aminobutyrate + Glycine <=> ADP + Orthophosphate + Ophthalmate (R10994, EC 6.3.2.3). Catalysed by glutathione synthase: gshB.
(R)-Lipoate <=> Enzyme N6-(lipoyl)lysine. ATP + (R)-Lipoate + [Lipoyl-carrier protein]-L-lysine <=> Protein N6-(lipoyl)lysine + AMP + Diphosphate (R11143, EC 6.3.1.20). Catalysed by lipoate---protein ligase: lplA.
Acyl-[acyl-carrier protein] <=> Acyl phosphate. Acyl-[acyl-carrier protein] + Orthophosphate <=> Acyl phosphate + Acyl-carrier protein (R12240, EC 2.3.1.274). Catalysed by phosphate acyltransferase: plsX (P9303_26541).
(R)-Lipoate <=> Lipoylprotein. ATP + (R)-Lipoate + Glycine cleavage system H <=> Lipoylprotein + AMP + Diphosphate (R12433, EC 6.3.1.20). Catalysed by lipoate---protein ligase: lplA.
Dihydrolipoate <=> Dihydrolipoyl-AMP. ATP + Dihydrolipoate <=> Dihydrolipoyl-AMP + Diphosphate (R12434). Catalysed by lipoate---protein ligase: lplA.
Daidzin <=> Daidzein. Daidzin + H2O <=> Daidzein + beta-D-Glucose (R13051, EC 3.2.1.21). Catalysed by beta-glucosidase: P9303_26161.
Acyl-[acyl-carrier protein] + Malonyl-[acyl-carrier protein] <=> 3-Oxoacyl-[acyl-carrier protein] + CO2 + Acyl-carrier protein (R02768, EC 2.3.1.179). Catalysed by 3-oxoacyl-[acyl-carrier-protein] synthase II: fabF.

Other genes on the map
atpB (P9303_04781): ATP synthase A subunit [K02108]
P9303_04801: ATP synthase B/B' CF(0) [K02109]
P9303_04811: ATP synthase B/B' CF(0) [K02109]
P9303_11741: conserved hypothetical protein [K02109]
P9303_04791: F0F1-type ATP synthase, subunit c/Archaeal/vacuolar-type H+-ATPase, subunit K [K02110]
atpA (P9303_04831): ATP synthase F1, alpha subunit [K02111; EC 7.1.2.2, 7.2.2.1]
atpD (P9303_05021): ATP synthase F1, beta subunit [K02112; EC 7.1.2.2, 7.2.2.1]
atpH (P9303_04821): ATP synthase, delta (OSCP) subunit [K02113]
atpC (P9303_05011): ATP synthase, Epsilon subunit [K02114]
P9303_04841: ATP synthase gamma subunit [K02115]
cyoB (P9303_06411): Cytochrome c oxidase, subunit I [K02274; EC 7.1.1.9]
ctaC (P9303_06421): putative cytochrome c oxidase, subunit 2 [K02275; EC 7.1.1.9]
ctaE (P9303_06401): Cytochrome c oxidase, subunit III [K02276; EC 7.1.1.9]
P9303_05361: 6-phosphogluconolactonase/Glucosamine-6-phosphate isomerase/deaminase [K02564; EC 3.5.99.6]
petA (P9303_06641): Cytochrome f [K02634]
petB (P9303_21851): Cytochrome b6 [K02635]
petD (P9303_21841): PetD protein (subunit IV of the Cytochrome b6f complex) [K02637]
petE (P9303_18341): plastocyanin [K02638]
P9303_05261: ferredoxin [K02639]
P9303_29191: ferredoxin, PetF like protein [K02639]
petH (P9303_09411): ferredoxin-NADP oxidoreductase (FNR) [K02641; EC 1.18.1.2]
P9303_08501: cytochrome b6-F complex subunit VII [K02643]
psaD (P9303_22711): Photosystem I protein PsaD [K02692]
psaE (P9303_21751): Photosystem I PsaE protein (subunit IV) [K02693]
psaF (P9303_06701): Photosystem I PsaF protein (subunit III) [K02694]
psaI (P9303_23451): photosystem I subunit VIII (PsaI) [K02696]
psaJ (P9303_06691): Photosystem I PsaJ protein (subunit IX) [K02697]
psaK (P9303_15351): Photosystem I PsaK protein (subunit X) [K02698]
psaL (P9303_23461): Photosystem I PsaL protein (subunit XI) [K02699]
psbB (P9303_22121): Photosystem II PsbB protein (CP47) [K02704]
psbC (P9303_08421): Photosystem II PsbC protein (CP43) [K02705]
psbE (P9303_25291): Cytochrome b559 alpha-subunit [K02707]
psbF (P9303_25301): Cytochrome b559 beta-subunit [K02708]
psbH (P9303_24621): Photosystem II PsbH protein [K02709]
psbI (P9303_24651): photosystem II reaction center I protein (PsbI) [K02710]
psbJ (P9303_25321): photosytem II PsbJ protein [K02711]
psbK (P9303_24911): Photosystem II protein PsbK [K02712]
psbL (P9303_25311): photosystem II PsbL protein [K02713]
P9303_22101: possible Photosystem II reaction center M protein (PsbM) [K02714]
psbO (P9303_23851): Photosystem II manganese-stabilizing protein [K02716]
psbP (P9303_09721): photosystem II oxygen evolving complex protein PsbP [K02717]
psbT (P9303_22131): Photosystem II PsbT protein [K02718]
psbU (P9303_02191): putative Photosystem II PsbU protein [K02719]
psbV (P9303_05311): Cytochrome c-550 [K02720]
P9303_03201: photosystem II PsbX protein [K02722]
P9303_10031: possible Photosystem II reaction center Y protein (PsbY) [K02723]
P9303_00891: possible Photosystem II reaction center Z protein (PsbZ) [K02724]
P9303_07561: putative peptidoglycan synthetase (pbp transpeptidase domain) [K03587; EC 3.4.16.4]
petN (P9303_15511): PetN protein [K03689]
P9303_23921: NADH dehydrogenase, FAD-containing subunit [K03885; EC 1.6.5.9]
mrcB (P9303_20671): putative penicillin binding protein [K05366; EC 2.4.99.28, 3.4.16.4]
cpeA (P9303_22371): Phycobilisome protein (phycoerythrin, alpha-subunit) [K05376]
cpeB (P9303_22381): Phycobilisome protein (phycoerythrin beta-subunit) [K05377]
cpeS (P9303_22301): phycoerythrin linker protein CpeS [K05382]
cpeT (P9303_22311): CpeT [K05383]
P9303_22351: FOG: HEAT repeat [K05384]
cpeY (P9303_22321): putative bilin biosynthesis protein CpeY [K05385]
cpeZ (P9303_22361): putative bilin biosynthesis protein cpeZ [K05386]
P9303_00491: Putative penicillin-binding protein [K05515; EC 3.4.16.4]
dacB (P9303_14981): putative D-Ala-D-Ala carboxypeptidase 3 (S13) family protein [K07259; EC 3.4.16.4, 3.4.21.-]
vanY (P9303_16751): putative carboxypeptidase [K07260; EC 3.4.17.14]
psb27 (P9303_07431): possible Photosystem II reaction center Psb27 protein [K08902]
psb28 (P9303_16381): possible Photosystem II reaction center Psb28 protein [K08903]
petJ (P9303_17581): Cytochrome c, class IC:Cytochrome c, class I [K08906]
P9303_18191: Cytochrome c, class IC:Cytochrome c, class I [K08906]
P9303_25481: Hypothetical protein [K14340; EC 2.4.1.-]

Modules complete in this genome
Lysine biosynthesis, DAP aminotransferase pathway, aspartate => lysine (M00527)
Valine/isoleucine biosynthesis, pyruvate => valine / 2-oxobutanoate => isoleucine (M00019)
Cysteine biosynthesis, serine => cysteine (M00021)
Ornithine biosynthesis, glutamate => ornithine (M00028)
De novo purine biosynthesis, PRPP + glutamine => IMP (M00048)
Adenine ribonucleotide biosynthesis, IMP => ADP,ATP (M00049)
Guanine ribonucleotide biosynthesis, IMP => GDP,GTP (M00050)
Pyrimidine ribonucleotide biosynthesis, UMP => UDP/UTP,CDP/CTP (M00052)
beta-Oxidation, acyl-CoA synthesis (M00086)
Polyamine biosynthesis, arginine => agmatine => putrescine => spermidine (M00133)
CMP-KDO biosynthesis, ribulose-5P => CMP-KDO (M00063)
NAD(P)H:quinone oxidoreductase, chloroplasts and cyanobacteria (M00145)
Citrate cycle, first carbon oxidation, oxaloacetate => 2-oxoglutarate (M00010)
Glycolysis, core module involving three-carbon compounds (M00002)
Pentose phosphate pathway (Pentose phosphate cycle) (M00004)
PRPP biosynthesis, ribose-5P => PRPP (M00005)
Pentose phosphate pathway, oxidative phase, glucose-6P => ribulose-5P (M00006)
NAD biosynthesis, aspartate => quinolinate => NAD (M00115)
Pentose phosphate pathway, non-oxidative phase, fructose-6P => ribose-5P (M00007)
Proline biosynthesis, glutamate => proline (M00015)
Threonine biosynthesis, aspartate => homoserine => threonine (M00018)
Coenzyme A biosynthesis, pantothenate => CoA (M00120)
Heme biosynthesis, plants and bacteria, glutamate => heme (M00121)
Biotin biosynthesis, pimeloyl-ACP/CoA => biotin (M00123)
Lycopene biosynthesis, geranylgeranyl-PP => lycopene (M00097)
Assimilatory sulfate reduction, sulfate => H2S (M00176)
Cytochrome c oxidase, prokaryotes (M00155)
UDP-Glc biosynthesis, Glc => UDP-Glc (M00549)
Glycine cleavage system (M00621)
Isoleucine biosynthesis, threonine => 2-oxobutanoate => isoleucine (M00570)
Pimeloyl-ACP biosynthesis, BioC-BioH pathway, malonyl-ACP => pimeloyl-ACP (M00572)
F-type ATPase, prokaryotes and chloroplasts (M00157)
Leucine biosynthesis, 2-oxoisovalerate => 2-oxoisocaproate (M00432)
Fatty acid biosynthesis, initiation (M00082)
Fatty acid biosynthesis, elongation (M00083)
Photosystem II (M00161)
Pyruvate oxidation, pyruvate => acetyl-CoA (M00307)
Photosystem I (M00163)
Reductive pentose phosphate cycle (Calvin cycle) (M00165)
Arginine biosynthesis, ornithine => arginine (M00844)
Glycogen biosynthesis, glucose-1P => glycogen/starch (M00854)
Lipoic acid biosynthesis, plants and bacteria, octanoyl-ACP => dihydrolipoyl-E2/H (M00881)
UDP-GlcNAc biosynthesis, prokaryotes, Fru-6P => UDP-GlcNAc (M00909)
UDP-MurNAc biosynthesis, Fru-6P => UDP-MurNAc (M00995)
PreQ1 biosynthesis, GTP => 7-Aminomethyl-7-deazaguanine (M00988)
UDP-GlcA/GalA biosynthesis, UDP-Glc => UDP-GlcA => UDP-GalA (M00999)
Sulfoquinovosyldiacylglycerol (SQDG) biosynthesis, glucose-1P => SQDG (M01048)
Zeaxanthin biosynthesis, lycopene => beta-carotene => zeaxanthin (M01045)

Related pathways
Glycolysis / Gluconeogenesis; Citrate cycle (TCA cycle); Pentose phosphate pathway; Pentose and glucuronate interconversions; Fructose and mannose metabolism; Galactose metabolism; Ascorbate and aldarate metabolism; Fatty acid biosynthesis; Fatty acid degradation; Ubiquinone and other terpenoid-quinone biosynthesis; Oxidative phosphorylation; Photosynthesis; Photosynthesis - antenna proteins; Arginine biosynthesis; Purine metabolism; Pyrimidine metabolism; Alanine, aspartate and glutamate metabolism; Glycine, serine and threonine metabolism; Monobactam biosynthesis; Cysteine and methionine metabolism; Valine, leucine and isoleucine degradation; Valine, leucine and isoleucine biosynthesis; Lysine biosynthesis; Lysine degradation; Arginine and proline metabolism; Carbapenem biosynthesis; Histidine metabolism; Tyrosine metabolism; Phenylalanine metabolism; Chlorocyclohexane and chlorobenzene degradation; Fluorobenzoate degradation; Tryptophan metabolism; Phenylalanine, tyrosine and tryptophan biosynthesis; Novobiocin biosynthesis; beta-Alanine metabolism; Taurine and hypotaurine metabolism; Selenocompound metabolism; Cyanoamino acid metabolism; D-Amino acid metabolism; Glutathione metabolism; Starch and sucrose metabolism; Other glycan degradation; Amino sugar and nucleotide sugar metabolism; Streptomycin biosynthesis; Polyketide sugar unit biosynthesis; Lipopolysaccharide biosynthesis; O-Antigen nucleotide sugar biosynthesis; O-Antigen repeat unit biosynthesis; Exopolysaccharide biosynthesis; Peptidoglycan biosynthesis; Teichoic acid biosynthesis; Glycerolipid metabolism; Inositol phosphate metabolism; Glycerophospholipid metabolism; Sphingolipid metabolism; Pyruvate metabolism; Toluene degradation; Chloroalkane and chloroalkene degradation; Aminobenzoate degradation; Glyoxylate and dicarboxylate metabolism; Propanoate metabolism; Styrene degradation; Butanoate metabolism; C5-Branched dibasic acid metabolism; One carbon pool by folate; Methane metabolism; Carbon fixation by Calvin cycle; Other carbon fixation pathways; Thiamine metabolism; Riboflavin metabolism; Vitamin B6 metabolism; Nicotinate and nicotinamide metabolism; Pantothenate and CoA biosynthesis; Biotin metabolism; Lipoic acid metabolism; Folate biosynthesis; Porphyrin metabolism; Terpenoid backbone biosynthesis; Carotenoid biosynthesis; Nitrogen metabolism; Sulfur metabolism; Degradation of flavonoids; Biosynthesis of various plant secondary metabolites
